Cardiolipin Biosynthesis CL(a-13:0/a-13:0/18:2(9Z,11Z)/a-25:0) (SMP0043649, PW044553)

Organism: Homo sapiens
Category: Disease

Steps:
1. NADH + Dihydroxyacetone phosphate + Hydrogen Ion => NAD + Glycerol 3-phosphate; enzyme: Glycerol-3-phosphate dehydrogenase [NAD(+)], cytoplasmic (GPD1)
2. Anteisotridecanoyl-CoA + Glycerol 3-phosphate => Coenzyme A + LPA(a-13:0/0:0); enzyme: Glycerol-3-phosphate acyltransferase 1, mitochondrial (GPAM)
3. Anteisotridecanoyl-CoA + LPA(a-13:0/0:0) => Coenzyme A + PA(a-13:0/a-13:0); enzyme: 1-acyl-sn-glycerol-3-phosphate acyltransferase epsilon (AGPAT5)
4. Cytidine triphosphate + PA(a-13:0/a-13:0) => CDP-DG(a-13:0/a-13:0) + Pyrophosphate; enzyme: Phosphatidate cytidylyltransferase 2 (CDS2); EC 2.7.7.41
5. CDP-DG(a-13:0/a-13:0) + Glycerol 3-phosphate => Cytidine monophosphate + PGP(a-13:0/a-13:0); enzyme: CDP-diacylglycerol--glycerol-3-phosphate 3-phosphatidyltransferase, mitochondrial (PGS1); EC 2.7.8.5
6. Water + PGP(a-13:0/a-13:0) => Phosphate + PG(a-13:0/a-13:0); enzyme: Phosphatidylglycerophosphatase and protein-tyrosine phosphatase 1 (PTPMT1)
7. CDP-DG(18:2(9Z,11Z)/a-25:0) + PG(a-13:0/a-13:0) => Cytidine monophosphate + CL(a-13:0/a-13:0/18:2(9Z,11Z)/a-25:0); enzyme: Cardiolipin synthase (CRLS1)

Linked pathways:
Glycolysis via Dihydroxyacetone phosphate

Proteins:
Phosphatidate cytidylyltransferase 2 (CDS2, O95674); Cardiolipin synthase (CRLS1, Q9UJA2); CDP-diacylglycerol--glycerol-3-phosphate 3-phosphatidyltransferase, mitochondrial (PGS1, Q32NB8); Glycerol-3-phosphate acyltransferase 1, mitochondrial (GPAM, Q9HCL2); Glycerol-3-phosphate dehydrogenase [NAD(+)], cytoplasmic (GPD1, P21695); Phosphatidylglycerophosphatase and protein-tyrosine phosphatase 1 (PTPMT1, Q8WUK0); 1-acyl-sn-glycerol-3-phosphate acyltransferase epsilon (AGPAT5, Q9NUQ2)

Metabolites:
Anteisotridecanoyl-CoA; CDP-DG(18:2(9Z,11Z)/a-25:0); CDP-DG(a-13:0/a-13:0); CL(a-13:0/a-13:0/18:2(9Z,11Z)/a-25:0); Coenzyme A; Cytidine monophosphate; Cytidine triphosphate; Dihydroxyacetone phosphate; Glycerol 3-phosphate; Hydrogen Ion; LPA(a-13:0/0:0); NAD; NADH; PA(a-13:0/a-13:0); PG(a-13:0/a-13:0); PGP(a-13:0/a-13:0); Phosphate; Pyrophosphate; Water

Summary:
Cardiolipin (CL) is an important component of the inner mitochondrial membrane where it constitutes about 20% of the total lipid composition. It is essential for the optimal function of numerous enzymes that are involved in mitochondrial energy metabolism. (Wikipedia) Cardiolipin biosynthesis occurs mainly in the mitochondria, but there also exists an alternative synthesis route for CDP-diacylglycerol that takes place in the endoplasmic reticulum. This second route may supplement this pathway. All membrane-localized enzymes are coloured dark green in the image. First, dihydroxyacetone phosphate (or glycerone phosphate) from glycolysis is used by the cytosolic enzyme glycerol-3-phosphate dehydrogenase [NAD(+)] to synthesize sn-glycerol 3-phosphate. Second, the mitochondrial outer membrane enzyme glycerol-3-phosphate acyltransferase esterifies an acyl-group to the sn-1 position of sn-glycerol 3-phosphate to form 1-acyl-sn-glycerol 3-phosphate (lysophosphatidic acid or LPA). Third, the enzyme 1-acyl-sn-glycerol-3-phosphate acyltransferase converts LPA into phosphatidic acid (PA or 1,2-diacyl-sn-glycerol 3-phosphate) by esterifying an acyl-group to the sn-2 position of the glycerol backbone. PA is then transferred to the inner mitochondrial membrane to continue cardiolipin synthesis. Fourth, magnesium-dependent phosphatidate cytidylyltransferase catalyzes the conversion of PA into CDP-diacylglycerol. Fifth, CDP-diacylglycerol--glycerol-3-phosphate 3-phosphatidyltransferase synthesizes phosphatidylglycerophosphate (PGP). Sixth, phosphatidylglycerophosphatase and protein-tyrosine phosphatase dephosphorylates PGP to form phosphatidylglycerol (PG). Last, cardiolipin synthase catalyzes the synthesis of cardiolipin by transferring a phosphatidyl group from a second CDP-diacylglycerol to PG. It requires a divalent metal cation cofactor. Newly synthesized cardiolipins undergo remodeling, a process carried out by the enzyme tafazzin. A mutated tafazzin gene disrupts this post-synthetic remodeling and causes Barth syndrome (BTHS), an X-linked human disease (PMID: 16973164). BTHS patients seem to lack acyl specificity and consequently, many potential cardiolipin species can exist (PMID: 16226238).

References:
PMID 16678169, PMID 21173190, PMID 22409430, PMID 18238778, PMID 16460752, PMID 24549054, PMID 7772607, PMID 14702039, PMID 17974005